Glutathione metabolism - Bartonella sp. JB15
KEGG pathway bart00480
Organism: Bartonella sp. JB15 (Prokaryotes > Bacteria > Alphaproteobacteria > Bartonella)
Projected from a reference pathway through KEGG orthologs, so not all of it need apply to this organism.
Class: Metabolism > Metabolism of other amino acids

Glutathione biosynthesis, glutamate => glutathione (module M00118, complete in this genome):
(1) L-Glutamate => gamma-L-Glutamyl-L-cysteine. ATP + L-Glutamate + L-Cysteine <=> ADP + Orthophosphate + gamma-L-Glutamyl-L-cysteine (R00894, EC 6.3.2.2). Catalysed by glutamate---cysteine ligase: BJB15x_001140.
(2) gamma-L-Glutamyl-L-cysteine => Glutathione. ATP + gamma-L-Glutamyl-L-cysteine + Glycine <=> ADP + Orthophosphate + Glutathione (R00497, EC 6.3.2.3). Catalysed by glutathione synthase: BJB15x_000560.

Further reactions:
NADPH + Glutathione disulfide => NADP+ + Glutathione. 2 Glutathione + NADP+ <=> Glutathione disulfide + NADPH + H+ (R00115, EC 1.8.1.7). Catalysed by glutathione reductase (NADPH): BJB15x_007140.
Cys-Gly => Glycine + L-Cysteine. Cys-Gly + H2O <=> L-Cysteine + Glycine (R00899, EC 3.4.11.1, 3.4.11.2). Catalysed by leucyl aminopeptidase: BJB15x_000170; aminopeptidase N: BJB15x_002560.
RX + Glutathione => R-S-Glutathione. RX + Glutathione <=> Halide + R-S-Glutathione (R03522, EC 2.5.1.18). Catalysed by glutathione S-transferase: BJB15x_001290.
R-S-Cysteinylglycine => S-Substituted L-cysteine + Glycine. R-S-Cysteinylglycine + H2O <=> S-Substituted L-cysteine + Glycine (R04951, EC 3.4.11.1, 3.4.11.2). Catalysed by leucyl aminopeptidase: BJB15x_000170; aminopeptidase N: BJB15x_002560.
NADP+ => NADPH. Isocitrate + NADP+ <=> 2-Oxoglutarate + CO2 + NADPH + H+ (R00267, EC 1.1.1.42). Catalysed by isocitrate dehydrogenase: BJB15x_005060.
L-Ornithine => Putrescine. L-Ornithine <=> Putrescine + CO2 (R00670, EC 4.1.1.17). Catalysed by ornithine decarboxylase: BJB15x_009990.

Modules complete in this genome:
Glutathione biosynthesis, glutamate => glutathione (M00118)
